Thiamine metabolism in Streptococcus pyogenes Alab49
Subsystem of 487215.4 (emmamglass/Bacterial_Pathogens_GENRE_Database), a genome-scale metabolic model of Streptococcus pyogenes Alab49. It holds 3 reactions and 3 genes.
The model file names no subsystems; reactions are grouped by the subsystem or pathway that their identifiers have in BiGG, VMH, KEGG or MetaCyc, so a group may be only a fragment of its pathway.
Gene identifiers with a prefix, such as stz:SPYALAB49_000256, appear to be sequence matches in KEGG and can belong to other species.

1. Rxnqt-4191.D (rxn33098_c), EC 3.1.3.-, 3.1.3.100, 3.1.3.2
   Thiamine phosphate + H2O -> Thiamin + Phosphate + H+  (cytosol)
   Genes: stz:SPYALAB49_000256 or psuu:Psuf_007680

2. Thiamine Pyrophosphokinase (rxn32226_c), EC 2.7.6.2
   ATP + Thiamin <-> AMP + TPP + H+  (cytosol)
   Genes: stz:SPYALAB49_000258

3. Thiamin Diphosphate Phosphohydrolase (rxn31790_c), EC 3.6.1.15
   H2O + TPP <-> Phosphate + H+ + Thiamine phosphate  (cytosol)
   Genes: stz:SPYALAB49_000256 or psuu:Psuf_007680